1440772.3 (emmamglass/Bacterial_Pathogens_GENRE_Database): Nitrotoluene degradation
Organism: Streptococcus pyogenes STAB901
3 reactions and 2 genes.
The model file names no subsystems; reactions are grouped by the subsystem or pathway that their identifiers have in BiGG, VMH, KEGG or MetaCyc, so a group may be only a fragment of its pathway.
The model names genes by KEGG entries, such as ten:LPB136_03535. These are probably homologs, not this organism's own genes.

1. rxn07804 (rxn07804_c), EC 1.-.-.-
   Trinitrotoluene + 2 NADPH + 2 H+ <-> 4-Hydroxylamino-2,6-dinitrotoluene + H2O + 2 NADP  (cytosol)
   Genes: ten:LPB136_03535 or caph:CGC49_06600

2. rxn07807 (rxn07807_c), EC 1.-.-.-
   2 NADH + 2 H+ + Trinitrotoluene <-> H2O + 2 NAD + 4-Hydroxylamino-2,6-dinitrotoluene  (cytosol)
   Genes: ten:LPB136_03535 or caph:CGC49_06600

3. rxn07832 (rxn07832_c), EC 1.-.-.-
   2 NADH + 2 H+ + Trinitrotoluene <-> 2-Hydroxylamino-4,6-dinitrotoluene + H2O + 2 NAD  (cytosol)
   Genes: ten:LPB136_03535 or caph:CGC49_06600

Genes: ten:LPB136_03535, caph:CGC49_06600